Phenylpropanoid biosynthesis in an organism or community that the file does not name
Subsystem of 1496.5992.PATRIC.KEGGprot.bhi (csbl/cdifficile_diet_interactions), a genome-scale metabolic model of an organism or community that the file does not name. It holds 4 reactions and 4 genes.
The model file names no subsystems; reactions are grouped by the subsystem or pathway that their identifiers have in BiGG, VMH, KEGG or MetaCyc, so a group may be only a fragment of its pathway.
Gene identifiers with a prefix, such as bce:BC4378, appear to be sequence matches in KEGG and can belong to other species.

1. S-Adenosyl-L-Methionine:Caffeoyl-Coa 3-O-Methyltransferase, EC 2.1.1.104
   5-Hydroxyferuloyl-CoA + S-Adenosyl-L-methionine ⇌ Sinapoyl-CoA + S-Adenosyl-homocysteine + H+  (cytosol)
   Genes: bce:BC4378

2. Beta-D-Glucosyl-2-Coumarinate Glucohydrolase, EC 3.2.1.21
   beta-D-Glucosyl-2-coumarinate + H2O ⇌ 2-Coumarinate + beta-D-Glucose  (cytosol)
   Genes: noa:BKM31_32915 or now:GBF35_11770

3. phenylacrylic acid decarboxylase, EC 4.1.1.-
   4-Coumarate + H+ → 4-Vinylphenol + CO2  (cytosol)
   Genes: din:Selin_2041

4. rxn02415, EC 4.1.1.-
   Caffeate + H+ → 3,4-Dihydroxystyrene + CO2  (cytosol)
   Genes: din:Selin_2041

Genes: bce:BC4378, noa:BKM31_32915, now:GBF35_11770, din:Selin_2041